Bifidobacterium_animalis_subsp__lactis_DSM_10140_SEED_model (Waschina/gapseqEval): Retinol metabolism
Organism: Bifidobacterium animalis
4 reactions and 3 genes.
The model file names no subsystems; reactions are grouped by the subsystem or pathway that their identifiers have in BiGG, VMH, KEGG or MetaCyc, so a group may be only a fragment of its pathway.

1. Palmitoyl-CoA:retinol O-acyltransferase, EC 2.3.1.76
   Palmitoyl-CoA + Retinol <=> CoA + Retinol palmitate  (cytosol_0)
   Genes: fig|555970.3.peg.970

2. Acyl-CoA:retinol O-acyltransferase, EC 2.3.1.76
   Retinol + Acyl-CoA <=> CoA + H+ + Retinyl ester  (cytosol_0)
   Genes: fig|555970.3.peg.970

3. Retinol:NAD+ oxidoreductase, EC 1.1.1.1, 1.1.1.105
   NAD + Retinol <=> NADH + H+ + Retinal  (cytosol_0)
   Genes: fig|555970.3.peg.384 or fig|555970.3.peg.121

4. Palmitoyl-CoA:retinol O-acyltransferase, EC 2.3.1.76
   Palmitoyl-CoA + 11-cis-Retinol <=> CoA + 11-cis-Retinyl palmitate  (cytosol_0)
   Genes: fig|555970.3.peg.970